Glycine, serine and threonine metabolism in Nitrobacter hamburgensis (strain X14 / DSM 10229)
Subsystem of Path2Models BMID000000141652, a genome-scale metabolic model of Nitrobacter hamburgensis (strain X14 / DSM 10229). It holds 34 reactions and 49 genes.
The model assigns no subsystems; reactions are grouped by the KEGG pathway of their KEGG reaction, so a group may be only a fragment of its pathway. Arrows are two-way because the pipeline did not curate directions.

reaction | equation | compartment | EC | gene rule | PMID
ATP:L-aspartate 4-phosphotransferase | ATP + L-aspartate(1-) <-> 4-phosphonato-L-aspartic acid(2-) + ADP | intracellular | 2.7.2.4 | Nham_0472 or MetaCyc_GHP7_3007_MONOMER or MetaCyc_GHP7_3009_MONOMER or MetaCyc_GHP7_479_MONOMER | -
L-Aspartate-4-semialdehyde:NADP+ oxidoreductase (phosphorylating) | H(+) + 4-phosphonato-L-aspartic acid(2-) + NADPH <-> L-aspartate 4-semialdehyde + NADP(+) + phosphate | intracellular | 1.2.1.11 | Nham_3593 or MetaCyc_GHP7_3649_MONOMER | -
L-Homoserine:NAD+ oxidoreductase | H(+) + NADH(2-) + L-aspartate 4-semialdehyde <-> L-homoserine zwitterion + NAD(+) | intracellular | 1.1.1.3 | Nham_2309 | -
ATP:L-homoserine O-phosphotransferase | H(+) + O-phosphonato-L-homoserine(2-) + ADP <-> ATP + L-homoserine zwitterion | intracellular | 2.7.1.39 | Nham_3744 or MetaCyc_GHP7_3805_MONOMER | -
L-homoserine:NADP+ oxidoreductase | H(+) + L-aspartate 4-semialdehyde + NADPH <-> L-homoserine zwitterion + NADP(+) | intracellular | 1.1.1.3 | Nham_2309 or MetaCyc_GHP7_2349_MONOMER | -
D-Glycerate:NADP+ 2-oxidoreductase | H(+) + 3-hydroxypyruvate + NADPH <-> D-glycerate + NADP(+) | intracellular | 1.1.1.79, 1.1.1.81, 1.1.1.92 | Nham_0659 or Nham_0045 or MetaCyc_GHP7_671_MONOMER | -
D-Glycerate:NAD+ 2-oxidoreductase | H(+) + NADH(2-) + 3-hydroxypyruvate <-> D-glycerate + NAD(+) | intracellular | 1.1.1.26, 1.1.1.29, 1.1.1.79, 1.1.1.81 | Nham_0659 or Nham_0045 | -
ATP:(R)-glycerate 2-phosphotransferase | H(+) + 2-phospho-D-glycerate + ADP <-> D-glycerate + ATP | intracellular | 2.7.1.165, 2.7.1.31 | MetaCyc_GHP7_671_MONOMER | -
3-Phospho-D-glycerate:NAD+ 2-oxidoreductase | H(+) + NADH(2-) + 3-phospho-hydroxypyruvate <-> 3-phospho-D-glycerate + NAD(+) | intracellular | 1.1.1.95 | Nham_1119 or MetaCyc_GHP7_1138_MONOMER | -
2-Phospho-D-glycerate 2,3-phosphomutase | 3-phospho-D-glycerate <-> 2-phospho-D-glycerate | intracellular | 5.4.2.1, 5.4.2.4 | Nham_0159 or Nham_0769 or Nham_4366 or MetaCyc_GHP7_787_MONOMER or MetaCyc_GHP7_160_MONOMER | -
dihydrolipoylprotein:NAD+ oxidoreductase | H(+) + NADH(2-) + lipoylprotein <-> dihydrolipoylprotein + NAD(+) | intracellular | 1.8.1.4 | Nham_0537 or Nham_1752 | -
S-aminomethyldihydrolipoylprotein:(6S)-tetrahydrofolate aminomethyltransferase (ammonia-forming) | NH4(+) + dihydrolipoylprotein + (6R)-5,10-methylenetetrahydrofolate <-> (6S)-5,6,7,8-tetrahydrofolate + S(8)-aminomethyldihydrolipoylprotein | intracellular | 2.1.2.10 | Nham_1620 or Nham_1814 | -
glycine:lipoylprotein oxidoreductase (decarboxylating and acceptor-aminomethylating) | CO(2) + S(8)-aminomethyldihydrolipoylprotein <-> glycine + lipoylprotein | intracellular | 1.4.4.2 | Nham_1618 | -
L-Serine:glyoxylate aminotransferase | L-serine + glyoxylate <-> glycine + 3-hydroxypyruvate | intracellular | 2.6.1.45 | Nham_2804 or Nham_1814 or MetaCyc_GHP7_2851_MONOMER | -
5,10-Methylenetetrahydrofolate:glycine hydroxymethyltransferase | (6R)-5,10-methylenetetrahydrofolate + H2O + glycine <-> L-serine + (6S)-5,6,7,8-tetrahydrofolate | intracellular | 2.1.2.1 | Nham_1814 or Nham_1620 or MetaCyc_GHP7_1843_MONOMER | -
L-Serine:pyruvate aminotransferase | pyruvate + L-serine <-> L-alanine zwitterion + 3-hydroxypyruvate | intracellular | 2.6.1.51 | Nham_2804 | -
O-phospho-L-serine phosphohydrolase | H2O + O-phospho-L-serine <-> L-serine + phosphate | intracellular | 3.1.3.2, 3.1.3.26, 3.1.3.3, 3.1.3.8 | Nham_2724 or MetaCyc_GHP7_2770_MONOMER | -
L-serine ammonia-lyase | NH4(+) + pyruvate <-> L-serine | intracellular | 4.2.1.13, 4.3.1.15, 4.3.1.17, 4.3.1.19 | Nham_2664 | -
CDP-diacylglycerol:L-serine 3-phosphatidyltransferase | H(+) + CMP + 3-sn-phosphatidyl-L-serine <-> a CDP-diacylglycerol + L-serine | intracellular | 2.7.8.8 | Nham_1494 or MetaCyc_GHP7_1515_MONOMER | -
L-serine hydro-lyase [adding 1-C-(indol-3-yl)glycerol 3-phosphate; L-tryptophan and glyceraldehyde-3-phosphate-forming] | H2O + D-glyceraldehyde 3-phosphate + L-tryptophan zwitterion <-> L-serine + (1S,2R)-1-C-(indol-3-yl)glycerol 3-phosphate(2-) | intracellular | 4.2.1.20 | Nham_0062 or Nham_0063 or MetaCyc_GHP7_62_MONOMER or MetaCyc_GHP7_63_MONOMER | -
L-serine hydro-lyase (adding homocysteine; L-cystathionine-forming) | H2O + L-cystathionine dizwitterion <-> homocysteine zwitterion + L-serine | intracellular | 4.2.1.22 | MetaCyc_GHP7_1800_MONOMER or MetaCyc_GHP7_2098_MONOMER | -
Trimethylaminoacetate:L-homosysteine S-methyltransferase | homocysteine zwitterion + betaine <-> N,N-dimethylglycine zwitterion + L-methionine zwitterion | intracellular | 2.1.1.5 | Nham_0363 or Nham_3661 | -
succinyl-CoA:glycine C-succinyltransferase (decarboxylating) | H(+) + glycine + succinyl-CoA(5-) <-> CoA + CO(2) + 5-aminolevulinate | intracellular | 2.3.1.37 | Nham_0276 | -
Glycine:2-oxoglutarate aminotransferase | 2-oxoglutarate + glycine <-> glyoxylate + L-glutamate | intracellular | 2.6.1.4, 2.6.1.44 | Nham_2804 | -
3-Phosphoserine:2-oxoglutarate aminotransferase | 2-oxoglutarate + O-phospho-L-serine <-> 3-phospho-hydroxypyruvate + L-glutamate | intracellular | 2.6.1.52 | Nham_1118 or MetaCyc_GHP7_1137_MONOMER | -
Glycine:ferricytochrome-c oxidoreductase (deaminating) | H2O + 2 ferricytochrome c + glycine <-> 2 H(+) + NH4(+) + 2 ferrocytochrome c + glyoxylate | intracellular | 1.4.2.1 | Nham_2804 | -
glycine:oxygen oxidoreductase (deaminating) | H2O + glycine + dioxygen <-> NH4(+) + hydrogen peroxide + glyoxylate | intracellular | 1.4.3.19, 1.4.3.3 | Nham_2804 or MetaCyc_GHP7_2944_MONOMER | -
L-threonine ammonia-lyase (2-oxobutanoate-forming) | NH4(+) + 2-oxobutanoate <-> L-threonine zwitterion | intracellular | 4.3.1.19 | Nham_2664 or MetaCyc_GHP7_2709_MONOMER | -
O-phospho-L-homoserine phosphate-lyase (adding water;L-threonine-forming) | O-phosphonato-L-homoserine(2-) + H2O <-> L-threonine zwitterion + phosphate | intracellular | 4.2.3.1, 4.2.99.2 | Nham_0262 or MetaCyc_GHP7_266_MONOMER | -
L-threonine:NAD+ oxidoreductase | 2 H(+) + NADH(2-) + L-2-amino-3-oxobutanoate <-> L-threonine zwitterion + NAD(+) | intracellular | 1.1.1.103 | - | -
aminoacetone:oxygen oxidoreductase(deaminating) | NH4(+) + hydrogen peroxide + methylglyoxal <-> ammonioacetone + H2O + dioxygen | intracellular | 1.4.3.21, 1.4.3.4 | Nham_0613 | -
sarcosine:oxygen oxidoreductase (demethylating) | H2O + sarcosine + dioxygen <-> hydrogen peroxide + glycine + formaldehyde | intracellular | 1.5.3.1 | - | -
L-cystathionine cysteine-lyase (deaminating; 2-oxobutanoate-forming) | H2O + L-cystathionine dizwitterion <-> NH4(+) + 2-oxobutanoate + L-cysteine zwitterion | intracellular | 4.4.1.1 | MetaCyc_GHP7_1800_MONOMER | -
Creatine amidinohydrolase | H2O + creatine zwitterion <-> urea + sarcosine | intracellular | 3.5.3.3 | - | -